AGORA 1.03 Clostridium ramosum VPI 0427, DSM 1402, a genome-scale metabolic model of Clostridium ramosum VPI 0427, DSM 1402: subsystems with one or two reactions

Bile acid metabolism
1. 12-alpha hydroxysteroid dehydrogenase, NAD+ dependent, cholate specific (12aHSDHe)
   Cholate [extracellular space] + NAD+ [cytosol] <=> 12-Dehydrocholate [extracellular space] + H+ [cytosol] + NADH [cytosol]
   Genes: 445974.6.peg.3059

Aminobenzoate degradation
1. 4-Nitrophenyl phosphate phosphohydrolase (4NTPPH2)
   4-nitrophenyl phosphate(2-) + H2O => H+ + phosphate + 4-Hydroxynitrobenzene, p-Nitrophenol  (cytosol)
   Genes: 445974.6.peg.679

Tropane, piperidine and pyridine alkaloid biosynthesis
1. 2-Aminoadipate 6-semialdehyde (AADSACYCL), EC 1.2.1.31, 1.4.1.18
   L-allysine => H2O + H+ + 1-piperideine-6-carboxylate  (cytosol)

Fatty acid oxidation
1. Acetyl Coenzyme A Acp Transacylase (ACOATA), EC 2.3.1.-, 2.3.1.179, 2.3.1.180
   acyl carrier protein + Acetyl-CoA <=> Acetyl-ACP + CoA  (cytosol)
   Genes: 445974.6.peg.2744 and 445974.6.peg.2749
2. Malonyl Coenzyme A-Acp Transacylase (MCOATA), EC 2.3.1.-, 2.3.1.0, 2.3.1.39
   acyl carrier protein + Malonyl-CoA <=> CoA + Malonyl-[acyl-carrier protein]  (cytosol)
   Genes: 445974.6.peg.2746

Phosphonate and phosphinate metabolism
1. 2 aminoethylphosphonate pyruvate transaminase (AEPPT)
   (2-Aminoethyl)phosphonate + pyruvate => L-alanine + Phosphonoacetaldehyde  (cytosol)
   Genes: 445974.6.peg.2877

Glutathione metabolism
1. Alanyl Aminopeptidase (Cys-Gly) (AMPTASECG), EC 3.4.11.1, 3.4.11.2, 3.4.11.23
   L-cysteinylglycine + H2O => L-cysteine + Glycine  (cytosol)
   Genes: 445974.6.peg.1402 or 445974.6.peg.2292 or 445974.6.peg.2579 or (445974.6.peg.3019 and 445974.6.peg.419) or 445974.6.peg.705 or 445974.6.peg.705

Nitrogen metabolism
1. carbamate hydro-lyase (CBMTHL2)
   Carbamate + 2 H+ <=> CO2 + Ammonium  (cytosol)

Benzoate degradation
1. 4-carboxymuconolactone decarboxylase (CMLDC), EC 4.1.1.44
   2-Carboxy-2,5-dihydro-5-oxofuran-2-acetate + H+ => 5-Oxo-4,5-dihydrofuran-2-acetate + CO2  (cytosol)
   Genes: (445974.6.peg.1769 and 445974.6.peg.1770) or 445974.6.peg.1799 or 445974.6.peg.207

Nucleotide sugar metabolism
1. Glucose-1-Phosphate Thymidylyltransferase (G1PTT), EC 2.7.7.24
   dTTP + D-Glucose 1-phosphate + H+ => dTDP-glucose(2-) + Diphosphate  (cytosol)
   Genes: 445974.6.peg.577
2. DTDPglucose 4, 6-Dehydratase (TDPGDH), EC 4.2.1.46
   dTDP-glucose(2-) => dTDP-4-dehydro-6-deoxy-alpha-D-glucose(2-) + H2O  (cytosol)
   Genes: 445974.6.peg.2655 or 445974.6.peg.579

tRNA Charging
1. glutamyl-tRNA reductase (GLUTRR), EC 1.2.1.70
   L-Glutamyl-tRNA(Glu) + H+ + NADPH => L-Glutamate 1-semialdehyde + NADP+ + tRNA (Glu)  (cytosol)
   Genes: 445974.6.peg.476
2. Glutamyl-tRNA synthetase (GLUTRS), EC 6.1.1, 6.1.1.17, 6.1.1.24
   ATP + L-glutamate(1-) + tRNA (Glu) => AMP + L-Glutamyl-tRNA(Glu) + Diphosphate  (cytosol)
   Genes: 445974.6.peg.1515 or 445974.6.peg.1739

Tetrahydrobiopterin metabolism
1. GTP Cyclohydrolase I (GTPCI), EC 3.5.4.16
   GTP + H2O => 7,8-dihydroneopterin 3-triphosphate(4-) + Formate + H+  (cytosol)
   Genes: 445974.6.peg.2601

Miscellaneous
1. Carboxylic Acid Dissociation (H2CO3D)
   CO2 + H2O <=> H+ + Bicarbonate  (cytosol)
   Genes: 445974.6.peg.1448

Biosynthesis of siderophore group nonribosomal peptides
1. isochorismatase (ICHORT), EC 3.3.2.1
   H2O + Isochorismate => 2,3-Dihydro-2,3-dihydroxybenzoate + pyruvate  (cytosol)
   Genes: 445974.6.peg.179

Propanoate metabolism
1. 2-Oxobutanoate formate lyase (OBTFL), EC 2.3.1, 2.3.1.54
   2-Oxobutanoate + CoA => Formate + Propanoyl-CoA  (cytosol)
   Genes: 445974.6.peg.1950 or 445974.6.peg.230 or 445974.6.peg.275 or 445974.6.peg.869
2. Propionate kinase (PPAKr), EC 2.7.2.15
   ADP + Propanoyl phosphate <=> ATP + propionate  (cytosol)
   Genes: 445974.6.peg.2059 or 445974.6.peg.2312

Aminophosphonate metabolism
1. phosphonoacetaldehyde hydrolase (PACTH)
   H2O + Phosphonoacetaldehyde => acetaldehyde + phosphate  (cytosol)
   Genes: 445974.6.peg.2876

Oxidative phosphorylation
1. Inorganic Diphosphatase (PPA), EC 3.6.1.1
   H2O + Diphosphate => H+ + 2 phosphate  (cytosol)
   Genes: 445974.6.peg.1470 or 445974.6.peg.2920 or 445974.6.peg.482

Others
1. RE3351C
   5-Hydroxyisourate + H2O <=> (R)-Allantoin + CO2  (cytosol)

Lipopolysaccharide biosynthesis
1. dTDP-4-dehydrorhamnose reductase, reversible (TDPDRRr)
   dTDP-4-dehydro-6-deoxy-L-mannose(2-) + H+ + NADPH <=> dTDP-L-rhamnose + NADP+  (cytosol)
   Genes: 445974.6.peg.1165 or 445974.6.peg.551

ROS detoxification
1. hydrogen peroxide reductase (thioredoxin) (THIORDXi), EC 1.11.1.15, 1.11.1.16
   Hydrogen peroxide + Reduced thioredoxin => 2 H2O + Oxidized thioredoxin  (cytosol)
   Genes: 445974.6.peg.1570 or 445974.6.peg.951

Sulfur metabolism
1. Thioredoxin reductase (EC 1.8.1.9) (TRDRr)
   H+ + NADPH + Oxidized thioredoxin <=> NADP+ + Reduced thioredoxin  (cytosol)
   Genes: 445974.6.peg.481

Unassigned
1. ATP:(R)-Glycerate 3-Phosphotransferase Ec:2.7.1.31 (r0339)
   ATP + D-glycerate => 3-Phospho-D-glycerate + ADP + H+  (cytosol)
   Genes: 445974.6.peg.2038